Organism: Rattus norvegicus
Category: Metabolic

Summary
A triglyceride (TG, triacylglycerol, TAG, or triacylglyceride) is an ester derived from glycerol and three fatty acids. Triglycerides are the main constituents of body fat in humans and other animals, as well as vegetable fat. They are also present in the blood to enable the bidirectional transference of adipose fat and blood glucose from the liver, and are a major component of human skin oils (Wikipedia). De novo biosynthesis of triglycerides is also known as the phosphatidic acid pathway, and it is mainly associated with the liver and adipose tissue. All membrane-localized enzymes are coloured dark green in the image. First, dihydroxyacetone phosphate (or glycerone phosphate) from glycolysis is used by the cytosolic enzyme glycerol-3-phosphate dehydrogenase [NAD(+)] to synthesize sn-glycerol 3-phosphate. Second, the mitochondrial outer membrane enzyme glycerol-3-phosphate acyltransferase esterifies an acyl-group to the sn-1 position of sn-glycerol 3-phosphate to form 1-acyl-sn-glycerol 3-phosphate (lysophosphatidic acid or LPA). The next three steps are localized to the endoplasmic reticulum membrane. The enzyme 1-acyl-sn-glycerol-3-phosphate acyltransferase converts LPA into phosphatidic acid (1,2-diacyl-sn-glycerol 3-phosphate) by esterifying an acyl-group to the sn-2 position of the glycerol backbone. Next, magnesium-dependent phosphatidate phosphatase catalyzes the conversion of phosphatidic acid into diacylglycerol. Last, the enzyme diacylglycerol O-acyltransferase synthesizes triacylglycerol from diacylglycerol and a fatty acyl-CoA.

Reactions and transport
1. NADH + Dihydroxyacetone phosphate + Hydrogen Ion => NAD + Glycerol 3-phosphate; catalyst: Glycerol-3-phosphate dehydrogenase [NAD(+)], cytoplasmic (Gpd1l)
2. Eicosanoyl-CoA + Glycerol 3-phosphate => Coenzyme A + LPA(20:0/0:0); catalyst: Glycerol-3-phosphate acyltransferase 2, mitochondrial (Gpat2)
3. Transport: LPA(20:0/0:0) [Mitochondrial Outer Membrane] => LPA(20:0/0:0) [Endoplasmic Reticulum Membrane]
4. LPA(20:0/0:0) + Anteisoheneicosanoyl-CoA => Coenzyme A + PA(20:0/a-21:0); catalyst: 1-acylglycerol-3-phosphate O-acyltransferase 1
5. Water + PA(20:0/a-21:0) => DG(20:0/a-21:0/0:0) + Phosphate; catalyst: Lipin 2
6. Isotridecanoyl-CoA + DG(20:0/a-21:0/0:0) => Coenzyme A + TG(20:0/a-21:0/i-13:0); catalyst: Diacylglycerol O-acyltransferase (Dgat1)

Linked pathways
Glycolysis via Dihydroxyacetone phosphate

Proteins
Glycerol-3-phosphate dehydrogenase [NAD(+)] (Gpd1l, D3ZAP9); Glycerol-3-phosphate acyltransferase 2, mitochondrial (Gpat2, D3ZI76); 1-acylglycerol-3-phosphate O-acyltransferase 1; Lipin 2; Diacylglycerol O-acyltransferase 1 (Dgat1, Q9ERM3)

Metabolites
Anteisoheneicosanoyl-CoA; Coenzyme A; DG(20:0/a-21:0/0:0); Dihydroxyacetone phosphate; Eicosanoyl-CoA; Glycerol 3-phosphate; Hydrogen Ion; Isotridecanoyl-CoA; LPA(20:0/0:0); NAD; NADH; PA(20:0/a-21:0); Phosphate; TG(20:0/a-21:0/i-13:0); Water

Pathway: De Novo Triacylglycerol Biosynthesis TG(20:0/a-21:0/i-13:0) (SMP0105628, PW106669)